Pathway: Fatty acid metabolism - Arsenophonus sp. aPb
KEGG pathway arse01212
Organism: Arsenophonus sp. aPb (Prokaryotes > Bacteria > Enterobacteria > Arsenophonus)
Genes are placed on KEGG's reference pathway by orthology. The organism may not use every step.
Only part of this genome's gene assignments is listed here.
Class: Pathway map

[Fatty acid biosynthesis, elongation (module M00083, complete in this genome)]
1. Acetyl-[acyl-carrier protein] + Malonyl-[acyl-carrier protein] => Acetoacetyl-[acp]. Acetyl-[acyl-carrier protein] + Malonyl-[acyl-carrier protein] <=> Acetoacetyl-[acp] + CO2 + Acyl-carrier protein (R04355, EC 2.3.1.179, 2.3.1.41). Catalysed by 3-oxoacyl-[acyl-carrier-protein] synthase I: fabB (QE177_09455); 3-oxoacyl-[acyl-carrier-protein] synthase II: fabF (QE177_08690).
2. Acetoacetyl-[acp] => (3R)-3-Hydroxybutanoyl-[acyl-carrier protein]. Reaction R04533.
3. (3R)-3-Hydroxybutanoyl-[acyl-carrier protein] => But-2-enoyl-[acyl-carrier protein]. (3R)-3-Hydroxybutanoyl-[acyl-carrier protein] <=> But-2-enoyl-[acyl-carrier protein] + H2O (R04428, EC 4.2.1.59). Catalysed by 3-hydroxyacyl-[acyl-carrier protein] dehydratase / trans-2-decenoyl-[acyl-carrier protein] isomerase: fabA (QE177_05380).
4. But-2-enoyl-[acyl-carrier protein] => Butyryl-[acp]. Butyryl-[acp] + NAD+ <=> But-2-enoyl-[acyl-carrier protein] + NADH + H+ (R04429, EC 1.3.1.9). Catalysed by enoyl-[acyl-carrier protein] reductase I: fabI (QE177_07525). Alternatively: Butyryl-[acp] + NADP+ <=> But-2-enoyl-[acyl-carrier protein] + NADPH + H+ (R04430, EC 1.3.1.10). Catalysed by enoyl-[acyl-carrier protein] reductase I: fabI.
5. Butyryl-[acp] + Malonyl-[acyl-carrier protein] => 3-Oxohexanoyl-[acp]. Butyryl-[acp] + Malonyl-[acyl-carrier protein] <=> 3-Oxohexanoyl-[acp] + CO2 + Acyl-carrier protein (R04952, EC 2.3.1.179, 2.3.1.41). Catalysed by 3-oxoacyl-[acyl-carrier-protein] synthase I: fabB; 3-oxoacyl-[acyl-carrier-protein] synthase II: fabF.
6. 3-Oxohexanoyl-[acp] => (3R)-3-Hydroxyhexanoyl-[acyl-carrier protein]. Reaction R04953.
7. (3R)-3-Hydroxyhexanoyl-[acyl-carrier protein] => trans-Hex-2-enoyl-[acp]. (3R)-3-Hydroxyhexanoyl-[acyl-carrier protein] <=> trans-Hex-2-enoyl-[acp] + H2O (R04954, EC 4.2.1.59). Catalysed by 3-hydroxyacyl-[acyl-carrier protein] dehydratase / trans-2-decenoyl-[acyl-carrier protein] isomerase: fabA.
8. trans-Hex-2-enoyl-[acp] => Hexanoyl-[acp]. Hexanoyl-[acp] + NAD+ <=> trans-Hex-2-enoyl-[acp] + NADH + H+ (R04955, EC 1.3.1.9). Catalysed by enoyl-[acyl-carrier protein] reductase I: fabI. Alternatively: Hexanoyl-[acp] + NADP+ <=> trans-Hex-2-enoyl-[acp] + NADPH + H+ (R04956, EC 1.3.1.10). Catalysed by enoyl-[acyl-carrier protein] reductase I: fabI.
9. Hexanoyl-[acp] + Malonyl-[acyl-carrier protein] => 3-Oxooctanoyl-[acp]. Hexanoyl-[acp] + Malonyl-[acyl-carrier protein] <=> 3-Oxooctanoyl-[acp] + CO2 + Acyl-carrier protein (R04957, EC 2.3.1.179, 2.3.1.41). Catalysed by 3-oxoacyl-[acyl-carrier-protein] synthase I: fabB; 3-oxoacyl-[acyl-carrier-protein] synthase II: fabF.
10. 3-Oxooctanoyl-[acp] => (3R)-3-Hydroxyoctanoyl-[acyl-carrier protein]. Reaction R04536.
11. (3R)-3-Hydroxyoctanoyl-[acyl-carrier protein] => trans-Oct-2-enoyl-[acp]. (3R)-3-Hydroxyoctanoyl-[acyl-carrier protein] <=> trans-Oct-2-enoyl-[acp] + H2O (R04537, EC 4.2.1.59). Catalysed by 3-hydroxyacyl-[acyl-carrier protein] dehydratase / trans-2-decenoyl-[acyl-carrier protein] isomerase: fabA.
12. trans-Oct-2-enoyl-[acp] => Octanoyl-[acp]. Octanoyl-[acp] + NAD+ <=> trans-Oct-2-enoyl-[acp] + NADH + H+ (R04958, EC 1.3.1.9). Catalysed by enoyl-[acyl-carrier protein] reductase I: fabI. Alternatively: Octanoyl-[acp] + NADP+ <=> trans-Oct-2-enoyl-[acp] + NADPH + H+ (R04959, EC 1.3.1.10). Catalysed by enoyl-[acyl-carrier protein] reductase I: fabI.
13. Octanoyl-[acp] + Malonyl-[acyl-carrier protein] => 3-Oxodecanoyl-[acp]. Octanoyl-[acp] + Malonyl-[acyl-carrier protein] <=> 3-Oxodecanoyl-[acp] + CO2 + Acyl-carrier protein (R04960, EC 2.3.1.179, 2.3.1.41). Catalysed by 3-oxoacyl-[acyl-carrier-protein] synthase I: fabB; 3-oxoacyl-[acyl-carrier-protein] synthase II: fabF.
14. 3-Oxodecanoyl-[acp] => (3R)-3-Hydroxydecanoyl-[acyl-carrier protein]. Reaction R04534.
15. (3R)-3-Hydroxydecanoyl-[acyl-carrier protein] => trans-Dec-2-enoyl-[acp]. (3R)-3-Hydroxydecanoyl-[acyl-carrier protein] <=> trans-Dec-2-enoyl-[acp] + H2O (R04535, EC 4.2.1.59). Catalysed by 3-hydroxyacyl-[acyl-carrier protein] dehydratase / trans-2-decenoyl-[acyl-carrier protein] isomerase: fabA.
16. trans-Dec-2-enoyl-[acp] => Decanoyl-[acp]. Decanoyl-[acp] + NAD+ <=> trans-Dec-2-enoyl-[acp] + NADH + H+ (R04961, EC 1.3.1.9). Catalysed by enoyl-[acyl-carrier protein] reductase I: fabI. Alternatively: Decanoyl-[acp] + NADP+ <=> trans-Dec-2-enoyl-[acp] + NADPH + H+ (R04962, EC 1.3.1.10). Catalysed by enoyl-[acyl-carrier protein] reductase I: fabI.
17. Decanoyl-[acp] + Malonyl-[acyl-carrier protein] => 3-Oxododecanoyl-[acp]. Decanoyl-[acp] + Malonyl-[acyl-carrier protein] <=> 3-Oxododecanoyl-[acp] + CO2 + Acyl-carrier protein (R04963, EC 2.3.1.179, 2.3.1.41). Catalysed by 3-oxoacyl-[acyl-carrier-protein] synthase I: fabB; 3-oxoacyl-[acyl-carrier-protein] synthase II: fabF.
18. 3-Oxododecanoyl-[acp] => (3R)-3-Hydroxydodecanoyl-[acyl-carrier protein]. Reaction R04964.
19. (3R)-3-Hydroxydodecanoyl-[acyl-carrier protein] => trans-Dodec-2-enoyl-[acp]. (3R)-3-Hydroxydodecanoyl-[acyl-carrier protein] <=> trans-Dodec-2-enoyl-[acp] + H2O (R04965, EC 4.2.1.59). Catalysed by 3-hydroxyacyl-[acyl-carrier protein] dehydratase / trans-2-decenoyl-[acyl-carrier protein] isomerase: fabA.
20. trans-Dodec-2-enoyl-[acp] => Dodecanoyl-[acyl-carrier protein]. Dodecanoyl-[acyl-carrier protein] + NAD+ <=> trans-Dodec-2-enoyl-[acp] + NADH + H+ (R04724, EC 1.3.1.9). Catalysed by enoyl-[acyl-carrier protein] reductase I: fabI. Alternatively: Dodecanoyl-[acyl-carrier protein] + NADP+ <=> trans-Dodec-2-enoyl-[acp] + NADPH + H+ (R04725, EC 1.3.1.10). Catalysed by enoyl-[acyl-carrier protein] reductase I: fabI.
21. Dodecanoyl-[acyl-carrier protein] + Malonyl-[acyl-carrier protein] => 3-Oxotetradecanoyl-[acp]. Dodecanoyl-[acyl-carrier protein] + Malonyl-[acyl-carrier protein] <=> 3-Oxotetradecanoyl-[acp] + CO2 + Acyl-carrier protein (R04726, EC 2.3.1.179, 2.3.1.41). Catalysed by 3-oxoacyl-[acyl-carrier-protein] synthase I: fabB; 3-oxoacyl-[acyl-carrier-protein] synthase II: fabF.
22. 3-Oxotetradecanoyl-[acp] => (3R)-3-Hydroxytetradecanoyl-[acyl-carrier protein]. Reaction R04566.
23. (3R)-3-Hydroxytetradecanoyl-[acyl-carrier protein] => trans-Tetradec-2-enoyl-[acp]. (3R)-3-Hydroxytetradecanoyl-[acyl-carrier protein] <=> trans-Tetradec-2-enoyl-[acp] + H2O (R04568, EC 4.2.1.59). Catalysed by 3-hydroxyacyl-[acyl-carrier protein] dehydratase / trans-2-decenoyl-[acyl-carrier protein] isomerase: fabA.
24. trans-Tetradec-2-enoyl-[acp] => Tetradecanoyl-[acp]. Tetradecanoyl-[acp] + NAD+ <=> trans-Tetradec-2-enoyl-[acp] + NADH + H+ (R04966, EC 1.3.1.9). Catalysed by enoyl-[acyl-carrier protein] reductase I: fabI. Alternatively: Tetradecanoyl-[acp] + NADP+ <=> trans-Tetradec-2-enoyl-[acp] + NADPH + H+ (R04967, EC 1.3.1.10). Catalysed by enoyl-[acyl-carrier protein] reductase I: fabI.
25. Tetradecanoyl-[acp] + Malonyl-[acyl-carrier protein] => 3-Oxohexadecanoyl-[acp]. Tetradecanoyl-[acp] + Malonyl-[acyl-carrier protein] <=> 3-Oxohexadecanoyl-[acp] + CO2 + Acyl-carrier protein (R04968, EC 2.3.1.179, 2.3.1.41). Catalysed by 3-oxoacyl-[acyl-carrier-protein] synthase I: fabB; 3-oxoacyl-[acyl-carrier-protein] synthase II: fabF.
26. 3-Oxohexadecanoyl-[acp] => (3R)-3-Hydroxypalmitoyl-[acyl-carrier protein]. Reaction R04543.
27. (3R)-3-Hydroxypalmitoyl-[acyl-carrier protein] => trans-Hexadec-2-enoyl-[acp]. (3R)-3-Hydroxypalmitoyl-[acyl-carrier protein] <=> trans-Hexadec-2-enoyl-[acp] + H2O (R04544, EC 4.2.1.59). Catalysed by 3-hydroxyacyl-[acyl-carrier protein] dehydratase / trans-2-decenoyl-[acyl-carrier protein] isomerase: fabA.
28. trans-Hexadec-2-enoyl-[acp] => Hexadecanoyl-[acp]. Hexadecanoyl-[acp] + NAD+ <=> trans-Hexadec-2-enoyl-[acp] + NADH + H+ (R04969, EC 1.3.1.9). Catalysed by enoyl-[acyl-carrier protein] reductase I: fabI. Alternatively: Hexadecanoyl-[acp] + NADP+ <=> trans-Hexadec-2-enoyl-[acp] + NADPH + H+ (R04970, EC 1.3.1.10). Catalysed by enoyl-[acyl-carrier protein] reductase I: fabI.

[beta-Oxidation (module M00087, complete in this genome)]
1. Palmitoyl-CoA => trans-Hexadec-2-enoyl-CoA. Palmitoyl-CoA + FAD <=> trans-Hexadec-2-enoyl-CoA + FADH2 (R01279, EC 1.3.99.-). Catalysed by acyl-CoA dehydrogenase: fadE (QE177_03735).
2. trans-Hexadec-2-enoyl-CoA <=> (S)-3-Hydroxyhexadecanoyl-CoA. (S)-3-Hydroxyhexadecanoyl-CoA <=> trans-Hexadec-2-enoyl-CoA + H2O (R04738, EC 4.2.1.17). Catalysed by 3-hydroxyacyl-CoA dehydrogenase / enoyl-CoA hydratase / 3-hydroxybutyryl-CoA epimerase: fadJ (QE177_09500); 3-hydroxyacyl-CoA dehydrogenase / enoyl-CoA hydratase / 3-hydroxybutyryl-CoA epimerase / enoyl-CoA isomerase: fadB (QE177_11795).
3. (S)-3-Hydroxyhexadecanoyl-CoA <=> 3-Oxopalmitoyl-CoA. (S)-3-Hydroxyhexadecanoyl-CoA + NAD+ <=> 3-Oxopalmitoyl-CoA + NADH + H+ (R04737, EC 1.1.1.35). Catalysed by 3-hydroxyacyl-CoA dehydrogenase / enoyl-CoA hydratase / 3-hydroxybutyryl-CoA epimerase: fadJ; 3-hydroxyacyl-CoA dehydrogenase / enoyl-CoA hydratase / 3-hydroxybutyryl-CoA epimerase / enoyl-CoA isomerase: fadB.
4. 3-Oxopalmitoyl-CoA <=> Tetradecanoyl-CoA + Acetyl-CoA. Tetradecanoyl-CoA + Acetyl-CoA <=> CoA + 3-Oxopalmitoyl-CoA (R03991, EC 2.3.1.16). Catalysed by acetyl-CoA acyltransferase: fadI (QE177_09505), fadA (QE177_11800).
5. Tetradecanoyl-CoA => trans-Tetradec-2-enoyl-CoA. Tetradecanoyl-CoA + FAD <=> trans-Tetradec-2-enoyl-CoA + FADH2 (R03990, EC 1.3.99.-). Catalysed by acyl-CoA dehydrogenase: fadE.
6. trans-Tetradec-2-enoyl-CoA <=> (S)-3-Hydroxytetradecanoyl-CoA. (S)-3-Hydroxytetradecanoyl-CoA <=> trans-Tetradec-2-enoyl-CoA + H2O (R04740, EC 4.2.1.17). Catalysed by 3-hydroxyacyl-CoA dehydrogenase / enoyl-CoA hydratase / 3-hydroxybutyryl-CoA epimerase: fadJ; 3-hydroxyacyl-CoA dehydrogenase / enoyl-CoA hydratase / 3-hydroxybutyryl-CoA epimerase / enoyl-CoA isomerase: fadB.
7. (S)-3-Hydroxytetradecanoyl-CoA <=> 3-Oxotetradecanoyl-CoA. (S)-3-Hydroxytetradecanoyl-CoA + NAD+ <=> 3-Oxotetradecanoyl-CoA + NADH (R04739, EC 1.1.1.35). Catalysed by 3-hydroxyacyl-CoA dehydrogenase / enoyl-CoA hydratase / 3-hydroxybutyryl-CoA epimerase: fadJ; 3-hydroxyacyl-CoA dehydrogenase / enoyl-CoA hydratase / 3-hydroxybutyryl-CoA epimerase / enoyl-CoA isomerase: fadB.
8. 3-Oxotetradecanoyl-CoA <=> Lauroyl-CoA + Acetyl-CoA. Lauroyl-CoA + Acetyl-CoA <=> CoA + 3-Oxotetradecanoyl-CoA (R03858, EC 2.3.1.16). Catalysed by acetyl-CoA acyltransferase: fadI, fadA.
9. Lauroyl-CoA => 2-trans-Dodecenoyl-CoA. Lauroyl-CoA + FAD <=> 2-trans-Dodecenoyl-CoA + FADH2 (R03857, EC 1.3.99.-). Catalysed by acyl-CoA dehydrogenase: fadE.
10. 2-trans-Dodecenoyl-CoA <=> (S)-3-Hydroxydodecanoyl-CoA. (S)-3-Hydroxydodecanoyl-CoA <=> 2-trans-Dodecenoyl-CoA + H2O (R04170, EC 4.2.1.17). Catalysed by 3-hydroxyacyl-CoA dehydrogenase / enoyl-CoA hydratase / 3-hydroxybutyryl-CoA epimerase: fadJ; 3-hydroxyacyl-CoA dehydrogenase / enoyl-CoA hydratase / 3-hydroxybutyryl-CoA epimerase / enoyl-CoA isomerase: fadB.
11. (S)-3-Hydroxydodecanoyl-CoA <=> 3-Oxododecanoyl-CoA. (S)-3-Hydroxydodecanoyl-CoA + NAD+ <=> 3-Oxododecanoyl-CoA + NADH + H+ (R04741, EC 1.1.1.35). Catalysed by 3-hydroxyacyl-CoA dehydrogenase / enoyl-CoA hydratase / 3-hydroxybutyryl-CoA epimerase: fadJ; 3-hydroxyacyl-CoA dehydrogenase / enoyl-CoA hydratase / 3-hydroxybutyryl-CoA epimerase / enoyl-CoA isomerase: fadB.
12. 3-Oxododecanoyl-CoA <=> Decanoyl-CoA + Acetyl-CoA. Decanoyl-CoA + Acetyl-CoA <=> CoA + 3-Oxododecanoyl-CoA (R04742, EC 2.3.1.16). Catalysed by acetyl-CoA acyltransferase: fadI, fadA.
13. Decanoyl-CoA => trans-Dec-2-enoyl-CoA. Decanoyl-CoA + FAD <=> trans-Dec-2-enoyl-CoA + FADH2 (R04754, EC 1.3.99.-). Catalysed by acyl-CoA dehydrogenase: fadE.
14. trans-Dec-2-enoyl-CoA <=> (S)-Hydroxydecanoyl-CoA. (S)-Hydroxydecanoyl-CoA <=> trans-Dec-2-enoyl-CoA + H2O (R04744, EC 4.2.1.17). Catalysed by 3-hydroxyacyl-CoA dehydrogenase / enoyl-CoA hydratase / 3-hydroxybutyryl-CoA epimerase: fadJ; 3-hydroxyacyl-CoA dehydrogenase / enoyl-CoA hydratase / 3-hydroxybutyryl-CoA epimerase / enoyl-CoA isomerase: fadB.
15. (S)-Hydroxydecanoyl-CoA <=> 3-Oxodecanoyl-CoA. Reaction R04743.
16. 3-Oxodecanoyl-CoA <=> Octanoyl-CoA + Acetyl-CoA. Octanoyl-CoA + Acetyl-CoA <=> CoA + 3-Oxodecanoyl-CoA (R03778, EC 2.3.1.16). Catalysed by acetyl-CoA acyltransferase: fadI, fadA.
17. Octanoyl-CoA => trans-Oct-2-enoyl-CoA. Octanoyl-CoA + FAD <=> trans-Oct-2-enoyl-CoA + FADH2 (R03777, EC 1.3.99.-). Catalysed by acyl-CoA dehydrogenase: fadE.
18. trans-Oct-2-enoyl-CoA <=> (S)-3-Hydroxyoctanoyl-CoA. (S)-3-Hydroxyoctanoyl-CoA <=> trans-Oct-2-enoyl-CoA + H2O (R04746, EC 4.2.1.17). Catalysed by 3-hydroxyacyl-CoA dehydrogenase / enoyl-CoA hydratase / 3-hydroxybutyryl-CoA epimerase: fadJ; 3-hydroxyacyl-CoA dehydrogenase / enoyl-CoA hydratase / 3-hydroxybutyryl-CoA epimerase / enoyl-CoA isomerase: fadB.
19. (S)-3-Hydroxyoctanoyl-CoA <=> 3-Oxooctanoyl-CoA. (S)-3-Hydroxyoctanoyl-CoA + NAD+ <=> 3-Oxooctanoyl-CoA + NADH + H+ (R04745, EC 1.1.1.35). Catalysed by 3-hydroxyacyl-CoA dehydrogenase / enoyl-CoA hydratase / 3-hydroxybutyryl-CoA epimerase: fadJ; 3-hydroxyacyl-CoA dehydrogenase / enoyl-CoA hydratase / 3-hydroxybutyryl-CoA epimerase / enoyl-CoA isomerase: fadB.
20. 3-Oxooctanoyl-CoA <=> Hexanoyl-CoA + Acetyl-CoA. Hexanoyl-CoA + Acetyl-CoA <=> CoA + 3-Oxooctanoyl-CoA (R04747, EC 2.3.1.16). Catalysed by acetyl-CoA acyltransferase: fadI, fadA.
21. Hexanoyl-CoA => trans-Hex-2-enoyl-CoA. Hexanoyl-CoA + FAD <=> trans-Hex-2-enoyl-CoA + FADH2 (R04751, EC 1.3.99.-). Catalysed by acyl-CoA dehydrogenase: fadE.
22. trans-Hex-2-enoyl-CoA <=> (S)-Hydroxyhexanoyl-CoA. (S)-Hydroxyhexanoyl-CoA <=> trans-Hex-2-enoyl-CoA + H2O (R04749, EC 4.2.1.17). Catalysed by 3-hydroxyacyl-CoA dehydrogenase / enoyl-CoA hydratase / 3-hydroxybutyryl-CoA epimerase: fadJ; 3-hydroxyacyl-CoA dehydrogenase / enoyl-CoA hydratase / 3-hydroxybutyryl-CoA epimerase / enoyl-CoA isomerase: fadB.
23. (S)-Hydroxyhexanoyl-CoA <=> 3-Oxohexanoyl-CoA. (S)-Hydroxyhexanoyl-CoA + NAD+ <=> 3-Oxohexanoyl-CoA + NADH + H+ (R04748, EC 1.1.1.35). Catalysed by 3-hydroxyacyl-CoA dehydrogenase / enoyl-CoA hydratase / 3-hydroxybutyryl-CoA epimerase: fadJ; 3-hydroxyacyl-CoA dehydrogenase / enoyl-CoA hydratase / 3-hydroxybutyryl-CoA epimerase / enoyl-CoA isomerase: fadB.
24. 3-Oxohexanoyl-CoA <=> Butanoyl-CoA + Acetyl-CoA. Acetyl-CoA + Butanoyl-CoA <=> CoA + 3-Oxohexanoyl-CoA (R01177, EC 2.3.1.16). Catalysed by acetyl-CoA acyltransferase: fadI, fadA.
25. Butanoyl-CoA <=> Crotonoyl-CoA. Butanoyl-CoA + FAD <=> FADH2 + Crotonoyl-CoA (R01175, EC 1.3.99.-). Catalysed by acyl-CoA dehydrogenase: fadE.
26. Crotonoyl-CoA <=> (S)-3-Hydroxybutanoyl-CoA. (S)-3-Hydroxybutanoyl-CoA <=> Crotonoyl-CoA + H2O (R03026, EC 4.2.1.17). Catalysed by 3-hydroxyacyl-CoA dehydrogenase / enoyl-CoA hydratase / 3-hydroxybutyryl-CoA epimerase: fadJ; 3-hydroxyacyl-CoA dehydrogenase / enoyl-CoA hydratase / 3-hydroxybutyryl-CoA epimerase / enoyl-CoA isomerase: fadB.
27. (S)-3-Hydroxybutanoyl-CoA <=> Acetoacetyl-CoA. (S)-3-Hydroxybutanoyl-CoA + NAD+ <=> Acetoacetyl-CoA + NADH + H+ (R01975, EC 1.1.1.35). Catalysed by 3-hydroxyacyl-CoA dehydrogenase / enoyl-CoA hydratase / 3-hydroxybutyryl-CoA epimerase: fadJ; 3-hydroxyacyl-CoA dehydrogenase / enoyl-CoA hydratase / 3-hydroxybutyryl-CoA epimerase / enoyl-CoA isomerase: fadB.
28. Acetoacetyl-CoA <=> Acetyl-CoA. 2 Acetyl-CoA <=> CoA + Acetoacetyl-CoA (R00238, EC 2.3.1.16). Catalysed by acetyl-CoA acyltransferase: fadI, fadA.

[Further reactions]
* Acetyl-CoA => Malonyl-CoA. ATP + Acetyl-CoA + HCO3- <=> ADP + Orthophosphate + Malonyl-CoA (R00742, EC 6.4.1.2). Catalysed by acetyl-CoA carboxylase, biotin carboxylase subunit: accC (QE177_12915); acetyl-CoA carboxylase carboxyl transferase subunit beta: accD (QE177_09420); acetyl-CoA carboxylase biotin carboxyl carrier protein: accB (QE177_12910).
* Hexadecanoic acid => Palmitoyl-CoA. ATP + Hexadecanoic acid + CoA <=> AMP + Palmitoyl-CoA + Diphosphate (R01280, EC 6.2.1.3). Catalysed by long-chain-fatty-acid---CoA ligase: fadD (QE177_06800).
* Hexadecanoyl-[acp] => 3-Oxostearoyl-[acp]. Hexadecanoyl-[acp] + Malonyl-[acyl-carrier protein] <=> 3-Oxostearoyl-[acp] + Acyl-carrier protein + CO2 (R07762, EC 2.3.1.179, 2.3.1.41). Catalysed by 3-oxoacyl-[acyl-carrier-protein] synthase I: fabB; 3-oxoacyl-[acyl-carrier-protein] synthase II: fabF.
* (2E)-Octadecenoyl-[acp] => Octadecanoyl-[acyl-carrier protein]. (2E)-Octadecenoyl-[acp] + NADH + H+ <=> Octadecanoyl-[acyl-carrier protein] + NAD+ (R07765, EC 1.3.1.9). Catalysed by enoyl-[acyl-carrier protein] reductase I: fabI.

[Modules complete in this genome]
* beta-Oxidation, acyl-CoA synthesis (M00086)
* Fatty acid biosynthesis, elongation (M00083)
* beta-Oxidation (M00087)
